Model Exported from COBRA Toolbox (emilpaulitz/PCM): Ubiquinone and other terpenoid-quinone biosynthesis
Organism: an organism or community that the file does not name
18 reactions and 11 genes.

1. phytyl-diphosphate:homogentisate phytyltransferase (decarboxylating) (R07500), EC 2.5.1.115
   [PR010401] Phytyl_diphosphate + Homogentisate => CO2, carbon dioxide + Diphosphate, Pyrophosphate + 2-Methyl-6-phytylquinol  (chloroplast)
   Genes: At2g18950
   Note: Imported from aragem model, gpr from Uniprot

2. S-adenosyl-L-methionine:2-methyl-6-phytyl-1,4-benzoquinol C3-methyltransferase (R07501), EC 2.1.1.295
   S-Adenosylmethionine + 2-Methyl-6-phytylquinol <=> Adenosylhomocysteine + H+, proton + 2,3-Dimethyl-5-phytylquinol  (chloroplast)
   Genes: At3g63410

3. S-adenosyl-L-methionine:2-phytyl-1,4-naphthoquinol C-methyltransferase (R04994), EC 2.1.1.329
   S-Adenosylmethionine + Demethylphylloquinol <=> Adenosylhomocysteine + H+, proton + Phylloquinol  (chloroplast)
   Genes: At1g23360

4. chorismate hydroxymutase (R01717), EC 5.4.4.2
   2 H+, proton + Chorismate <=> Isochorismate  (chloroplast)
   Genes: At1g18870 or At1g74710

5. 2-succinyl-5-enolpyruvyl-6-hydroxy-3-cyclohexene-1-carboxylate synthase (R08165), EC 2.2.1.9
   alpha-Ketoglutarate, 2-Oxoglutarate + 2 H+, proton + Isochorismate => CO2, carbon dioxide + 2-Succinyl-5-enolpyruvyl-6-hydroxy-3-cyclohexene-1-carboxylate  (chloroplast)
   Genes: At1g68890/At1g68900
   Note: Imported from aragem model, gpr from Uniprot

6. 2-succinyl-6-hydroxy-2,4-cyclohexadiene-1-carboxylate synthase (R08166), EC 4.2.99.20
   2-Succinyl-5-enolpyruvyl-6-hydroxy-3-cyclohexene-1-carboxylate => Pyruvate + H+, proton + (1R,6R)-6-Hydroxy-2-succinylcyclohexa-2,4-diene-1-carboxylate  (chloroplast)
   Genes: At1g68890/At1g68900
   Note: Imported from aragem model, gpr from Uniprot

7. O-succinylbenzoate:CoA ligase (AMP-forming) (R04030), EC 6.2.1.26
   Adenosine 5-triphosphate + CoA + 3 H+, proton + 2-Succinylbenzoate => Diphosphate, Pyrophosphate + Adenosine 5-monophosphate + 2-Succinylbenzoyl-CoA  (chloroplast)
   Genes: At1g30520
   Note: Imported from aragem model, gpr from Uniprot

8. 4-(2-carboxyphenyl)-4-oxobutanoyl-CoA dehydratase (cyclizing) (R07263), EC 4.1.3.36
   2-Succinylbenzoyl-CoA => H2O, water + 1,4-Dihydroxy-2-naphthoyl-CoA  (chloroplast)
   Note: Evidence and GPR from Uniprot or BRENDA

9. NADPH:demethylphylloquinone oxidoreductase (R11061), EC 1.6.5.12
   NADPH + H+, proton + 2-Phytyl-1,4-naphthoquinone <=> NADP+ + Demethylphylloquinol  (chloroplast)
   Genes: At5g08740

10. S-adenosyl-L-methionine:6-geranylgeranyl-2-methylbenzene-1,4-diol C3-methyltransferase (R10710), EC 2.1.1.295
   S-Adenosylmethionine + 6-Geranylgeranyl-2-methylbenzene-1,4-diol <=> Adenosylhomocysteine + H+, proton + 6-Geranylgeranyl-2,3-dimethylbenzene-1,4-diol  (chloroplast)
   Genes: At3g63410

11. NADH:phylloquinone oxidoreductase (R03816), EC 1.6.5.2
   NADH + H+, proton + Phylloquinone => NAD+ + Phylloquinol  (chloroplast)
   Note: Evidence and GPR from Uniprot or BRENDA

12. (1R,6R)-6-hydroxy-2-succinylcyclohexa-2,4-diene-1-carboxylate hydrolyase (2-succinylbenzoate-forming) (R04031), EC 4.2.1.113
   (1R,6R)-6-Hydroxy-2-succinylcyclohexa-2,4-diene-1-carboxylate => H2O, water + 2-Succinylbenzoate  (chloroplast)
   Genes: At1g68890/At1g68900
   Note: Imported from aragem model, gpr from Uniprot

13. gamma-tocopherol lyase (decyclizing) (R07502), EC 5.5.1.24
   2,3-Dimethyl-5-phytylquinol <=> gamma-Tocopherol  (chloroplast)
   Genes: At4g32770

14. S-adenosyl-L-methionine:gamma-tocopherol 5-O-methyltransferase (R07236), EC 2.1.1.95
   S-Adenosylmethionine + gamma-Tocopherol => Adenosylhomocysteine + H+, proton + alpha-Tocopherol  (chloroplast)
   Genes: At1g64970
   Note: Imported from aragem model, gpr from Uniprot

15. delta-tocopherol lyase (decyclizing) (R07503), EC 5.5.1.24
   2-Methyl-6-phytylquinol <=> delta-Tocopherol  (chloroplast)
   Genes: At4g32770

16. S-adenosyl-L-methionine:delta-tocopherol 5-O-methyltransferase (R07504), EC 2.1.1.95
   S-Adenosylmethionine + delta-Tocopherol => Adenosylhomocysteine + H+, proton + beta-Tocopherol  (chloroplast)
   Genes: At1g64970
   Note: Imported from aragem model, gpr from Uniprot

17. geranylgeranyl-diphosphate:homogentisate geranylgeranyltransferase (R10708), EC 2.5.1.116
   Geranylgeranyl_diphosphate + Homogentisate => CO2, carbon dioxide + Diphosphate, Pyrophosphate + 6-Geranylgeranyl-2-methylbenzene-1,4-diol  (chloroplast)
   Note: Imported from aragem model, gpr from Uniprot

18. phytyl-diphosphate:2-carboxy-1,4-naphthoquinone phytyltransferase (R12255), EC 2.5.1.130
   [PR010401] Phytyl_diphosphate + 2-Carboxy-1,4-naphthoquinone => CO2, carbon dioxide + Diphosphate, Pyrophosphate + 2-Phytyl-1,4-naphthoquinone  (chloroplast)
   Genes: At1g60600
   Note: Evidence and GPR from Uniprot or BRENDA

Genes: At1g64970, At2g18950, At3g63410, At4g32770, At1g23360, At1g18870, At1g74710, At1g68890/At1g68900, At1g30520, At5g08740, At1g60600